# Cardiolipin Biosynthesis CL(10:0/10:0/11:0/i-17:0) (SMP0175334, PW177026)

Organism: Homo sapiens
Category: Metabolite Pathway / Metabolic

## Summary
Cardiolipin (CL) is an important component of the inner mitochondrial membrane where it constitutes about 20% of the total lipid composition. It is essential for the optimal function of numerous enzymes that are involved in mitochondrial energy metabolism (Wikipedia). Cardiolipin biosynthesis occurs mainly in the mitochondria, but there also exists an alternative synthesis route for CDP-diacylglycerol that takes place in the endoplasmic reticulum. This second route may supplement this pathway. All membrane-localized enzymes are coloured dark green in the image. First, dihydroxyacetone phosphate (or glycerone phosphate) from glycolysis is used by the cytosolic enzyme glycerol-3-phosphate dehydrogenase [NAD(+)] to synthesize sn-glycerol 3-phosphate. Second, the mitochondrial outer membrane enzyme glycerol-3-phosphate acyltransferase esterifies an acyl-group to the sn-1 position of sn-glycerol 3-phosphate to form 1-acyl-sn-glycerol 3-phosphate (lysophosphatidic acid or LPA). Third, the enzyme 1-acyl-sn-glycerol-3-phosphate acyltransferase converts LPA into phosphatidic acid (PA or 1,2-diacyl-sn-glycerol 3-phosphate) by esterifying an acyl-group to the sn-2 position of the glycerol backbone. PA is then transferred to the inner mitochondrial membrane to continue cardiolipin synthesis. Fourth, magnesium-dependent phosphatidate cytidylyltransferase catalyzes the conversion of PA into CDP-diacylglycerol. Fifth, CDP-diacylglycerol--glycerol-3-phosphate 3-phosphatidyltransferase synthesizes phosphatidylglycerophosphate (PGP). Sixth, phosphatidylglycerophosphatase and protein-tyrosine phosphatase dephosphorylates PGP to form phosphatidylglycerol (PG). Last, cardiolipin synthase catalyzes the synthesis of cardiolipin by transferring a phosphatidyl group from a second CDP-diacylglycerol to PG. It requires a divalent metal cation cofactor.

## Reactions among these elements
1. Dihydroxyacetone phosphate + NADH => Glycerol 3-phosphate + NAD; enzyme: Glycerol-3-phosphate dehydrogenase [NAD(+)], cytoplasmic (GPD1)
2. Decanoyl-CoA + Glycerol 3-phosphate => Coenzyme A + LysoPA(10:0/0:0); enzyme: Glycerol-3-phosphate acyltransferase (GPAM), glycerol-3-phosphate acyltransferase
3. LysoPA(10:0/0:0) + Decanoyl-CoA => Coenzyme A + PA(10:0/10:0); enzyme: 1-Acyl-sn-glycerol-3-phosphate acyltransferase epsilon

## Proteins
Glycerol-3-phosphate dehydrogenase [NAD(+)], cytoplasmic (GPD1, P21695); 1-Acyl-sn-glycerol-3-phosphate acyltransferase epsilon (AGPAT5, Q9NUQ2); Phosphatidate cytidylyltransferase 2 (CDS2, O95674); CDP-diacylglycerol--glycerol-3-phosphate 3-phosphatidyltransferase, mitochondrial (PGS1, Q32NB8); Phosphatidylglycerophosphatase and protein-tyrosine phosphatase 1 (PTPMT1, Q8WUK0); Cardiolipin synthase (CRLS1, Q9UJA2); Glycerol-3-phosphate acyltransferase

## Genes in the diagram
GPAM

## Metabolites
CDP-DG(10:0/10:0); Coenzyme A; Cytidine monophosphate; Cytidine triphosphate; Decanoyl-CoA; Dihydroxyacetone phosphate; Glycerol 3-phosphate; Hydrogen Ion; LysoPA(10:0/0:0); NAD; NADH; PA(10:0/10:0); PG(16:0/16:0); PGP(10:0/10:0); Phosphate; Pyrophosphate; Water

## References
PMID 16678169, PMID 21173190, PMID 22409430, PMID 18238778, PMID 16460752, PMID 24549054, PMID 7772607, PMID 14702039, PMID 17974005